S-Adenosyl-L-Methionine Biosynthesis (SMP0428935)

Organism: Cetobacterium somerae ATCC BAA-474
Category: Metabolite Pathway / Metabolic
Propagated by homology from SMP0000857

Description:
S-adenosyl-L-methionine biosynthesis(SAM) is synthesized in the cytosol of the cell from L-methionine and ATP. This reaction is catalyzed by methionine adenosyltransferase. L methione is taken up from the environment through a complex reaction coupled transport and then proceeds too synthesize the s adenosylmethionine through a adenosylmethionine synthase. S-adenosylmethionine then interacts with a hydrogen ion through an adenosylmethionine decarboxylase resulting in a carbon dioxide and a S-adenosyl 3-methioninamine. This compound interacts with a putrescine through a spermidine synthase resulting in a spermidine, a hydrogen ion and a S-methyl-5'-thioadenosine. The latter compound is degraded by interacting with a water molecule through a 5' methylthioadenosine nucleosidase resulting in an adenine and a S-methylthioribose which is then release into the environment